One subsystem of KBase model GCF_001558415.1, a genome-scale metabolic model of Vibrio fluvialis: 16 reactions and 16 genes.
The model file names no subsystems; reactions are grouped by the subsystem or pathway that their identifiers have in BiGG, VMH, KEGG or MetaCyc, so a group may be only a fragment of its pathway.

1. 5-Amino-2-oxopentanoate:2-oxoglutarate aminotransferase, EC 2.6.1.9
   2-Oxoglutarate + L-histidinol-phosphate <=> L-Glutamate + imidazole acetol-phosphate  (cytosol)
   Genes: AL536_RS07050 and AL536_RS12000

2. N-Formyl-L-glutamate amidohydrolase, EC 3.5.1.68
   H2O + N-Formyl-L-glutamate <=> L-Glutamate + Formate  (cytosol)
   Genes: AL536_RS04515

3. N-Formimino-L-glutamate formiminohydrolase, EC 3.5.3.8
   L-Glutamate + Formamide => H2O + N-Formimino-L-glutamate  (cytosol)
   Genes: AL536_RS14505

4. 1-(5-phospho-D-ribosyl)-ATP:diphosphate phospho-alpha-D-ribosyl-transferase, EC 2.4.2.17
   ATP + PRPP => PPi + H+ + Phosphoribosyl-ATP  (cytosol)
   Genes: AL536_RS11990

5. Phosphoribosyl-ATP pyrophosphohydrolase, EC 3.6.1.31
   H2O + Phosphoribosyl-ATP => PPi + 2 H+ + Phosphoribosyl-AMP  (cytosol)
   Genes: AL536_RS12025

6. 1-(5-phospho-D-ribosyl)-AMP 1,6-hydrolase, EC 3.5.4.19
   H2O + Phosphoribosyl-AMP <=> phosphoribosylformiminoaicar-phosphate  (cytosol)
   Genes: AL536_RS12025

7. N-(5'-Phospho-D-ribosylformimino)-5-amino-1- (5''-phospho-D-ribosyl)-4-imidazolecarboxamide ketol-isomerase, EC 5.3.1.16
   H+ + phosphoribosylformiminoaicar-phosphate <=> phosphoribulosylformimino-AICAR-phosphate  (cytosol)
   Genes: AL536_RS12015

8. Imidazole-glycerol-3-phosphate synthase, EC 2.4.2.-, 4.1.3.-, 4.3.2.10
   L-Glutamine + phosphoribulosylformimino-AICAR-phosphate => L-Glutamate + 2 H+ + D-erythro-imidazol-glycerol-phosphate + AICAR  (cytosol)
   Genes: AL536_RS12010 and AL536_RS12020

9. D-erythro-1-(Imidazol-4-yl)glycerol 3-phosphate hydro-lyase, EC 4.2.1.19
   D-erythro-imidazol-glycerol-phosphate => H2O + imidazole acetol-phosphate  (cytosol)
   Genes: AL536_RS12005

10. L-Histidinol-phosphate phosphohydrolase, EC 3.1.3.15
   H2O + L-histidinol-phosphate => Phosphate + L-Histidinol  (cytosol)
   Genes: AL536_RS12005

11. L-Histidinol:NAD+ oxidoreductase, EC 1.1.1.23
   NAD + L-Histidinol <=> NADH + H+ + L-Histidinal  (cytosol)
   Genes: AL536_RS11995

12. L-Histidinal:NAD+ oxidoreductase, EC 1.1.1.23
   H2O + NAD + L-Histidinal => NADH + 2 H+ + L-Histidine  (cytosol)
   Genes: AL536_RS11995

13. L-histidine ammonia-lyase (urocanate-forming), EC 4.3.1.3
   L-Histidine => NH3 + Urocanate  (cytosol)
   Genes: AL536_RS14515

14. 4,5-Dihydro-4-oxo-5-imidazolepropanoate hydro-lyase, EC 4.2.1.49
   H+ + 4-Imidazolone-5-propanoate <=> H2O + Urocanate  (cytosol)
   Genes: AL536_RS14510

15. 4-imidazolone-5-propanoate amidohydrolase, EC 3.5.2.7
   H2O + H+ + 4-Imidazolone-5-propanoate => N-Formimino-L-glutamate  (cytosol)
   Genes: AL536_RS14500

16. Imidazole acetaldehyde:NAD+ oxidoreductase, EC 1.2.1.3
   H2O + NAD + Imidazole acetaldehyde => NADH + 2 H+ + 4-Imidazoleacetate  (cytosol)
   Genes: AL536_RS05760 and AL536_RS00030

Subsystem: Histidine metabolism